AGORA2 Escherichia coli O104 H4 str Ec11 4984: Nucleotide sugar metabolism
Organism: Escherichia coli O104 H4 str Ec11 4984
6 reactions and 11 genes.

1. GTP:alpha-D-glucose-1-phosphate guanylyltransferase (AGPGT)
   D-Glucose 1-phosphate + GTP + H+ → GDP-glucose + Diphosphate  (cytosol)
   Genes: BAE68_RS23395 or WP_000011590.1

2. CDP-3,6-dideoxy-D-glucose 2-epimerase (DDOGE)
   CDP-3,6-dideoxy-D-glucose ⇌ CDP-3,6-dideoxy-D-mannose  (cytosol)
   Genes: BAE68_RS04935 or BAE68_RS14835

3. ADP:glucose-1-phosphate adenylyltransferase (G1PAT)
   ADP + D-Glucose 1-phosphate + H+ ⇌ ADP alpha-D-glucoside(2-) + phosphate  (cytosol)
   Genes: WP_001090348.1

4. Glucose-1-Phosphate Thymidylyltransferase (G1PTT), EC 2.7.7.24
   dTTP + D-Glucose 1-phosphate + H+ → dTDP-glucose(2-) + Diphosphate  (cytosol)
   Genes: BAE68_RS20320 or BAE68_RS14850

5. DTDPglucose 4, 6-Dehydratase (TDPGDH), EC 4.2.1.46
   dTDP-glucose(2-) → dTDP-4-dehydro-6-deoxy-alpha-D-glucose(2-) + H2O  (cytosol)
   Genes: BAE68_RS14845 or WP_001226604.1

6. ATP:D-ribose-5-phosphate 1-phosphotransferase (R5PPT)
   ATP + alpha-D-Ribose 5-phosphate ⇌ ADP + H+ + D-Ribose 1,5-bisphosphate  (cytosol)
   Genes: WP_000068079.1 or BAE68_RS25790

Genes: BAE68_RS23395, WP_000011590.1, BAE68_RS04935, BAE68_RS14835, WP_001090348.1, BAE68_RS20320, BAE68_RS14850, WP_000068079.1, BAE68_RS25790, BAE68_RS14845, WP_001226604.1